1196186.3 (emmamglass/PATHGENN): Xylene degradation
Organism: Listeria monocytogenes serotype 1/2a str. 08-7669
4 reactions and 3 genes.
The model file names no subsystems; reactions are grouped by the subsystem or pathway that their identifiers have in BiGG, VMH, KEGG or MetaCyc, so a group may be only a fragment of its pathway.
The model names genes by KEGG entries, such as lmo:lmo2564. These are probably homologs, not this organism's own genes.

1. 2-Hydroxy-5-Methyl-Cis,Cis-Muconate 2-Oxo-5-Methyl-Cis-Muconate Isomerase (rxn03690_c), EC 5.3.2.-
   2-Hydroxy-5-methyl-cis,cis-muconate ⇌ 2-Oxo-5-methyl-cis-muconate  (cytosol)
   Genes: lmo:lmo2564

2. Propanal:Nad+ Oxidoreductase (Coa-Acylating) (rxn09944_c), EC 1.2.1.-, 1.2.1.87
   NAD + CoA + Propanal ⇌ NADH + H+ + Propionyl-CoA  (cytosol)
   Genes: lmn:LM5578_1238

3. 4-Methylcatechol:oxygen 2,3-oxidoreductase(decyclizing) (rxn03607_c), EC 1.13.11.2
   4-Methylcatechol + O2 → 2-Hydroxy-5-methyl-cis,cis-muconic semialdehyde + H+  (cytosol)
   Genes: lmn:LM5578_0721

4. 3-Methylcatechol:oxygen 2,3-oxidoreductase(decyclizing) (rxn02861_c), EC 1.13.11.2
   3-Methylcatechol + O2 → 2-Hydroxy-6-oxo-hept-2,4-dienoate + H+  (cytosol)
   Genes: lmn:LM5578_0721